Fructose and mannose metabolism in Lactobacillus kalixensis DSM 16043
Subsystem of Lactobacillus kalixensis DSM 16043 (Tjmoutinho/Lactobacillus), a genome-scale metabolic model of Lactobacillus kalixensis DSM 16043. It holds 6 reactions and 6 genes.
The model file names no subsystems; reactions are grouped by the subsystem or pathway that their identifiers have in BiGG, VMH, KEGG or MetaCyc, so a group may be only a fragment of its pathway.

1. ATP:6-deoxy-L-galactose 1-phosphotransferase (rxn02262_c), EC 2.7.1.52
   ATP + L-Fucose <=> ADP + H+ + L-Fucose 1-phosphate  (cytosol)
   Genes: 1423763_._3_._peg_._1571

2. ATP:D-fructose 1-phosphotransferase (rxn00627_c), EC 2.7.1.3
   ATP + D-Fructose <=> ADP + H+ + D-fructose-1-phosphate  (cytosol)
   Genes: 1423763_._3_._peg_._181

3. ATP:D-fructose-1-phosphate 6-phosphotransferase (rxn01492_c), EC 2.7.1.56
   ATP + D-fructose-1-phosphate <=> ADP + H+ + D-fructose-1,6-bisphosphate  (cytosol)
   Genes: 1423763_._3_._peg_._1571 or 1423763_._3_._peg_._459

4. D-Fructose 1-phosphate D-glyceraldehyde-3-phosphate-lyase (rxn01870_c), EC 4.1.2.13
   D-fructose-1-phosphate <=> Glycerone-phosphate + D-Glyceraldehyde  (cytosol)
   Genes: 1423763_._3_._peg_._1389

5. L-Rhamnulose-1-phosphate lactaldehyde-lyase (rxn01621_c), EC 4.1.2.19
   L-Rhamnulose 1-phosphate <=> Glycerone-phosphate + L-Lactaldehyde  (cytosol)
   Genes: 1423763_._3_._peg_._1343

6. ATP:D-glyceraldehyde 3-phosphotransferase (rxn00780_c), EC 2.7.1.28
   ATP + D-Glyceraldehyde <=> ADP + H+ + Glyceraldehyde3-phosphate  (cytosol)
   Genes: 1423763_._3_._peg_._247